AGORA2 Bacteroides cellulosilyticus DSM 14838: Fatty acid synthesis (part 2 of 2)
Organism: Bacteroides cellulosilyticus DSM 14838
115 reactions and 22 genes.

58. 8-methyl-3-oxo-decanoyl-ACPNADP+ oxidoreductase (3OAR8M10), EC 1.1.1.100
   8-methyl-3-oxo-decanoyl-ACP + proton + Nicotinamide adenine dinucleotide phosphate - reduced <=> 8-methyl-3-hydroxy-decanoyl-ACP + Nicotinamide adenine dinucleotide phosphate  (cytosol)
   Genes: 537012.5.peg.2321 or 537012.5.peg.2639 or 537012.5.peg.2649 or (537012.5.peg.3882 and 537012.5.peg.436) or 537012.5.peg.67

59. 8-methyl-3-hydroxy-decanoyl-ACP hydro-lyase (3HAD8M10), EC 4.2.1.59
   8-methyl-3-hydroxy-decanoyl-ACP => 8-methyl-trans-dec-2-enoyl-ACP + Water  (cytosol)
   Genes: 537012.5.peg.2868

60. 8-methyl-trans-dec-2-enoyl-ACPNAD+ oxidoreductase (A-specific) (EAR8M10x), EC 1.3.1.9
   8-methyl-trans-dec-2-enoyl-ACP + proton + Nicotinamide adenine dinucleotide - reduced => 8-methyl-decanoyl-ACP + Nicotinamide adenine dinucleotide  (cytosol)
   Genes: 537012.5.peg.2820

61. 8-methyl-decanoyl-ACPmalonyl-[acyl-carrier-protein] C-acyltransferase (decarboxylating) (3OAS8M10), EC 2.3.1.41
   8-methyl-decanoyl-ACP + proton + Malonyl-[acyl-carrier protein] => 10-methyl-3-oxo-dodecanoyl-ACP + acyl carrier protein + Carbon dioxide  (cytosol)
   Genes: (537012.5.peg.1324 and 537012.5.peg.3561) or (537012.5.peg.1324 and 537012.5.peg.3885) or (537012.5.peg.1324 and 537012.5.peg.560) or (537012.5.peg.2640 and 537012.5.peg.2642 and 537012.5.peg.3561 and 537012.5.peg.3885 and 537012.5.peg.560) or (537012.5.peg.2640 and 537012.5.peg.3561) or (537012.5.peg.2640 and 537012.5.peg.3885)

62. 10-methyl-3-oxo-dodecanoyl-ACPNADP+ oxidoreductase (3OAR10M12), EC 1.1.1.100
   10-methyl-3-oxo-dodecanoyl-ACP + proton + Nicotinamide adenine dinucleotide phosphate - reduced <=> 10-methyl-3-hydroxy-dodecanoyl-ACP + Nicotinamide adenine dinucleotide phosphate  (cytosol)
   Genes: 537012.5.peg.2321 or 537012.5.peg.2639 or 537012.5.peg.2649 or (537012.5.peg.3882 and 537012.5.peg.436) or 537012.5.peg.67

63. 10-methyl-3-hydroxy-dodecanoyl-ACP hydro-lyase (3HAD10M12), EC 4.2.1.59
   10-methyl-3-hydroxy-dodecanoyl-ACP => 10-methyl-trans-dodec-2-enoyl-ACP + Water  (cytosol)
   Genes: 537012.5.peg.2868

64. 10-methyl-trans-dodec-2-enoyl-ACPNAD+ oxidoreductase (A-specific) (EAR10M12x), EC 1.3.1.9
   10-methyl-trans-dodec-2-enoyl-ACP + proton + Nicotinamide adenine dinucleotide - reduced => 10-methyl-dodecanoyl-ACP + Nicotinamide adenine dinucleotide  (cytosol)
   Genes: 537012.5.peg.2820

65. 10-methyl-dodecanoyl-ACPmalonyl-[acyl-carrier-protein] C-acyltransferase (decarboxylating) (3OAS10M12), EC 2.3.1.41
   10-methyl-dodecanoyl-ACP + proton + Malonyl-[acyl-carrier protein] => 12-methyl-3-oxo-tetra-decanoyl-ACP + acyl carrier protein + Carbon dioxide  (cytosol)
   Genes: (537012.5.peg.1324 and 537012.5.peg.3561) or (537012.5.peg.1324 and 537012.5.peg.3885) or (537012.5.peg.1324 and 537012.5.peg.560) or (537012.5.peg.2640 and 537012.5.peg.2642 and 537012.5.peg.3561 and 537012.5.peg.3885 and 537012.5.peg.560) or (537012.5.peg.2640 and 537012.5.peg.3561) or (537012.5.peg.2640 and 537012.5.peg.3885)

66. 12-methyl-3-oxo-tetra-decanoyl-ACPNADP+ oxidoreductase (3OAR12M14), EC 1.1.1.100
   12-methyl-3-oxo-tetra-decanoyl-ACP + proton + Nicotinamide adenine dinucleotide phosphate - reduced <=> 12-methyl-3-hydroxy-tetra-decanoyl-ACP + Nicotinamide adenine dinucleotide phosphate  (cytosol)
   Genes: 537012.5.peg.2321 or 537012.5.peg.2639 or 537012.5.peg.2649 or (537012.5.peg.3882 and 537012.5.peg.436) or 537012.5.peg.67

67. 12-methyl-3-hydroxy-tetra-decanoyl-ACP hydro-lyase (3HAD12M14), EC 4.2.1.59
   12-methyl-3-hydroxy-tetra-decanoyl-ACP => 12-methyl-trans-tetra-dec-2-enoyl-ACP + Water  (cytosol)
   Genes: 537012.5.peg.2868

68. 12-methyl-trans-tetra-dec-2-enoyl-ACPNAD+ oxidoreductase (A-specific) (EAR12M14x), EC 1.3.1.9
   12-methyl-trans-tetra-dec-2-enoyl-ACP + proton + Nicotinamide adenine dinucleotide - reduced => 12-methyl-tetra-decanoyl-ACP + Nicotinamide adenine dinucleotide  (cytosol)
   Genes: 537012.5.peg.2820

69. 12-methyl-tetra-decanoyl-ACPmalonyl-[acyl-carrier-protein] C-acyltransferase (decarboxylating) (3OAS12M14), EC 2.3.1.41
   12-methyl-tetra-decanoyl-ACP + proton + Malonyl-[acyl-carrier protein] => 14-methyl-3-oxo-hexa-decanoyl-ACP + acyl carrier protein + Carbon dioxide  (cytosol)
   Genes: (537012.5.peg.1324 and 537012.5.peg.3561) or (537012.5.peg.1324 and 537012.5.peg.3885) or (537012.5.peg.1324 and 537012.5.peg.560) or (537012.5.peg.2640 and 537012.5.peg.2642 and 537012.5.peg.3561 and 537012.5.peg.3885 and 537012.5.peg.560) or (537012.5.peg.2640 and 537012.5.peg.3561) or (537012.5.peg.2640 and 537012.5.peg.3885)

70. 14-methyl-3-oxo-hexa-decanoyl-ACPNADP+ oxidoreductase (3OAR14M16), EC 1.1.1.100
   14-methyl-3-oxo-hexa-decanoyl-ACP + proton + Nicotinamide adenine dinucleotide phosphate - reduced <=> 14-methyl-3-hydroxy-hexa-decanoyl-ACP + Nicotinamide adenine dinucleotide phosphate  (cytosol)
   Genes: 537012.5.peg.2321 or 537012.5.peg.2639 or 537012.5.peg.2649 or (537012.5.peg.3882 and 537012.5.peg.436) or 537012.5.peg.67

71. 14-methyl-3-hydroxy-hexa-decanoyl-ACP hydro-lyase (3HAD14M16), EC 4.2.1.59
   14-methyl-3-hydroxy-hexa-decanoyl-ACP => 14-methyl-trans-hexa-dec-2-enoyl-ACP + Water  (cytosol)
   Genes: 537012.5.peg.2868

72. 14-methyl-trans-hexa-dec-2-enoyl-ACPNAD+ oxidoreductase (A-specific) (EAR14M16x), EC 1.3.1.9
   14-methyl-trans-hexa-dec-2-enoyl-ACP + proton + Nicotinamide adenine dinucleotide - reduced => 14-methyl-hexa-decanoyl-ACP + Nicotinamide adenine dinucleotide  (cytosol)
   Genes: 537012.5.peg.2820

73. fatty-acid--CoA ligase (tetradecanoate) (FACOAL140)
   ATP + Coenzyme A + tetradecanoate (n-C14:0) <=> AMP + Diphosphate + Tetradecanoyl-CoA (n-C14:0CoA)  (cytosol)
   Genes: 537012.5.peg.1155 or 537012.5.peg.2149 or 537012.5.peg.3713 or (537012.5.peg.3883 and 537012.5.peg.735) or 537012.5.peg.4407

74. C160 Fatty Acid Activation (FACOAL160i), EC 6.2.1.3
   ATP + Coenzyme A + Hexadecanoate (n-C16:0) => AMP + Palmitoyl-CoA (n-C16:0CoA) + Diphosphate  (cytosol)
   Genes: 537012.5.peg.1155 or 537012.5.peg.2149 or 537012.5.peg.3713 or (537012.5.peg.3883 and 537012.5.peg.735) or 537012.5.peg.4407

75. Fatty-Acid- Coenzyme A Ligase (Hexadecenoate) (FACOAL161)
   ATP + Coenzyme A + Hexadecenoate (n-C16:1) <=> AMP + Hexadecenoyl-CoA (n-C16:1CoA) + Diphosphate  (cytosol)
   Genes: 537012.5.peg.1155 or 537012.5.peg.2149 or 537012.5.peg.3713 or (537012.5.peg.3883 and 537012.5.peg.735) or 537012.5.peg.4407

76. C180 Fatty Acid Activation (FACOAL180i), EC 6.2.1.3
   ATP + Coenzyme A + octadecanoate (n-C18:0) => AMP + Diphosphate + Stearoyl-CoA (n-C18:0CoA)  (cytosol)
   Genes: 537012.5.peg.1155 or 537012.5.peg.2149 or 537012.5.peg.3713 or (537012.5.peg.3883 and 537012.5.peg.735) or 537012.5.peg.4407

77. C181 Fatty Acid Activation (FACOAL181i), EC 6.2.1.3
   ATP + Coenzyme A + octadecenoate (n-C18:1) => AMP + Octadecenoyl-CoA (n-C18:1CoA) + Diphosphate  (cytosol)
   Genes: 537012.5.peg.1155 or 537012.5.peg.2149 or 537012.5.peg.3713 or (537012.5.peg.3883 and 537012.5.peg.735) or 537012.5.peg.4407

78. fatty-acid--CoA ligase (ANTEISO15) (FACOALAI15), EC 6.2.1.3
   ATP + Coenzyme A + Fatty acid (Anteiso-C15:0) <=> fa4coa,Anteiso-C15:0 CoA Anteisopentadecanoyl-CoA + AMP + Diphosphate  (cytosol)
   Genes: 537012.5.peg.1155 or 537012.5.peg.2149 or 537012.5.peg.3713 or (537012.5.peg.3883 and 537012.5.peg.735) or 537012.5.peg.4407

79. fatty-acid--CoA ligase (ANTEISO17) (FACOALAI17), EC 6.2.1.3
   ATP + Coenzyme A + Fatty acid (Anteiso-C17:0) <=> fa12coa,Anteiso-C17:0 CoA Anteisoheptadecanoyl-CoA + AMP + Diphosphate  (cytosol)
   Genes: 537012.5.peg.1155 or 537012.5.peg.2149 or 537012.5.peg.3713 or (537012.5.peg.3883 and 537012.5.peg.735) or 537012.5.peg.4407

80. fatty-acid--CoA ligase (ISO14) (FACOALI14), EC 6.2.1.3
   ATP + Coenzyme A + Fatty acid (Iso-C14:0) <=> AMP + fa1coa,Iso-C14:0 CoA Isotetradecanoyl-CoA + Diphosphate  (cytosol)
   Genes: 537012.5.peg.1155 or 537012.5.peg.2149 or 537012.5.peg.3713 or (537012.5.peg.3883 and 537012.5.peg.735) or 537012.5.peg.4407

81. fatty-acid--CoA ligase (ISO15) (FACOALI15), EC 6.2.1.3
   ATP + Coenzyme A + Fatty acid (Iso-C15:0) <=> AMP + fa3coa,Iso-C15:0 CoA Isopentadecanoyl-CoA + Diphosphate  (cytosol)
   Genes: 537012.5.peg.1155 or 537012.5.peg.2149 or 537012.5.peg.3713 or (537012.5.peg.3883 and 537012.5.peg.735) or 537012.5.peg.4407

82. fatty-acid--CoA ligase (ISO16) (FACOALI16), EC 6.2.1.3
   ATP + Coenzyme A + Fatty acid (iso-C16:0) <=> AMP + fa6coa,Iso-C16:0 CoA Isohexadecanoyl-CoA + Diphosphate  (cytosol)
   Genes: 537012.5.peg.1155 or 537012.5.peg.2149 or 537012.5.peg.3713 or (537012.5.peg.3883 and 537012.5.peg.735) or 537012.5.peg.4407

83. fatty-acid--CoA ligase (ISO17) (FACOALI17), EC 6.2.1.3
   ATP + Coenzyme A + Fatty acid (Iso-C17:0) <=> AMP + fa11coa, Iso-C17:0 CoA Isoheptadecanoyl-CoA + Diphosphate  (cytosol)
   Genes: 537012.5.peg.1155 or 537012.5.peg.2149 or 537012.5.peg.3713 or (537012.5.peg.3883 and 537012.5.peg.735) or 537012.5.peg.4407

84. beta-ketoacyl-ACP synthase (KAS14), EC 2.3.1.41
   Acetyl-ACP + proton + Malonyl-[acyl-carrier protein] => acyl carrier protein + Acetoacetyl-ACP + Carbon dioxide  (cytosol)
   Genes: (537012.5.peg.1324 and 537012.5.peg.3561) or (537012.5.peg.1324 and 537012.5.peg.3885) or (537012.5.peg.1324 and 537012.5.peg.560) or (537012.5.peg.2640 and 537012.5.peg.2642 and 537012.5.peg.2648 and 537012.5.peg.3561 and 537012.5.peg.3885 and 537012.5.peg.560) or (537012.5.peg.2640 and 537012.5.peg.3561) or (537012.5.peg.2640 and 537012.5.peg.3885) or 537012.5.peg.432

85. 3-oxoacyl-[acyl-carrier-protein] reductase (n-C4:0) (3OAR40), EC 1.1.1.100
   Acetoacetyl-ACP + proton + Nicotinamide adenine dinucleotide phosphate - reduced <=> (3R)-3-Hydroxyacyl-[acyl-carrier protein] + Nicotinamide adenine dinucleotide phosphate  (cytosol)
   Genes: 537012.5.peg.2321 or 537012.5.peg.2639 or 537012.5.peg.2649 or (537012.5.peg.3882 and 537012.5.peg.436) or 537012.5.peg.67

86. 3-hydroxyacyl-[acyl-carrier-protein] dehydratase (n-C4:0) (3HAD40), EC 4.2.1.59
   (3R)-3-Hydroxyacyl-[acyl-carrier protein] => But-2-enoyl-[acyl-carrier protein] + Water  (cytosol)
   Genes: 537012.5.peg.2868

87. enoyl-[acyl-carrier-protein] reductase (NADH) (n-C4:0) (EAR40x), EC 1.3.1.9
   But-2-enoyl-[acyl-carrier protein] + proton + Nicotinamide adenine dinucleotide - reduced => Butyryl-ACP (n-C4:0ACP) + Nicotinamide adenine dinucleotide  (cytosol)
   Genes: 537012.5.peg.2820

88. 3-oxoacyl-[acyl-carrier-protein] synthase (n-C6:0) (3OAS60), EC 2.3.1.41
   Butyryl-ACP (n-C4:0ACP) + proton + Malonyl-[acyl-carrier protein] => 3-Oxohexanoyl-[acyl-carrier protein] + acyl carrier protein + Carbon dioxide  (cytosol)
   Genes: (537012.5.peg.1324 and 537012.5.peg.3561) or (537012.5.peg.1324 and 537012.5.peg.3885) or (537012.5.peg.1324 and 537012.5.peg.560) or (537012.5.peg.2640 and 537012.5.peg.2642 and 537012.5.peg.2648 and 537012.5.peg.3561 and 537012.5.peg.3885 and 537012.5.peg.560) or (537012.5.peg.2640 and 537012.5.peg.3561) or (537012.5.peg.2640 and 537012.5.peg.3885) or 537012.5.peg.432

89. 3-oxoacyl-[acyl-carrier-protein] reductase (n-C6:0) (3OAR60), EC 1.1.1.100
   3-Oxohexanoyl-[acyl-carrier protein] + proton + Nicotinamide adenine dinucleotide phosphate - reduced <=> (R)-3-Hydroxyhexanoyl-[acyl-carrier protein] + Nicotinamide adenine dinucleotide phosphate  (cytosol)
   Genes: 537012.5.peg.2321 or 537012.5.peg.2639 or 537012.5.peg.2649 or (537012.5.peg.3882 and 537012.5.peg.436) or 537012.5.peg.67

90. 3-hydroxyacyl-[acyl-carrier-protein] dehydratase (n-C6:0) (3HAD60), EC 4.2.1.59
   (R)-3-Hydroxyhexanoyl-[acyl-carrier protein] => Water + trans-Hex-2-enoyl-[acyl-carrier protein]  (cytosol)
   Genes: 537012.5.peg.2868

91. enoyl-[acyl-carrier-protein] reductase (NADH) (n-C6:0) (EAR60x), EC 1.3.1.9
   proton + Nicotinamide adenine dinucleotide - reduced + trans-Hex-2-enoyl-[acyl-carrier protein] => Hexanoyl-ACP (n-C6:0ACP) + Nicotinamide adenine dinucleotide  (cytosol)
   Genes: 537012.5.peg.2820

92. 3-oxoacyl-[acyl-carrier-protein] synthase (n-C8:0) (3OAS80), EC 2.3.1.41
   proton + Hexanoyl-ACP (n-C6:0ACP) + Malonyl-[acyl-carrier protein] => 3-Oxooctanoyl-[acyl-carrier protein] + acyl carrier protein + Carbon dioxide  (cytosol)
   Genes: (537012.5.peg.1324 and 537012.5.peg.3561) or (537012.5.peg.1324 and 537012.5.peg.3885) or (537012.5.peg.1324 and 537012.5.peg.560) or (537012.5.peg.2640 and 537012.5.peg.2642 and 537012.5.peg.2648 and 537012.5.peg.3561 and 537012.5.peg.3885 and 537012.5.peg.560) or (537012.5.peg.2640 and 537012.5.peg.3561) or (537012.5.peg.2640 and 537012.5.peg.3885) or 537012.5.peg.432

93. 3-oxoacyl-[acyl-carrier-protein] reductase (n-C8:0) (3OAR80), EC 1.1.1.100
   3-Oxooctanoyl-[acyl-carrier protein] + proton + Nicotinamide adenine dinucleotide phosphate - reduced <=> (R)-3-Hydroxyoctanoyl-[acyl-carrier protein] + Nicotinamide adenine dinucleotide phosphate  (cytosol)
   Genes: 537012.5.peg.2321 or 537012.5.peg.2639 or 537012.5.peg.2649 or (537012.5.peg.3882 and 537012.5.peg.436) or 537012.5.peg.67

94. 3-hydroxyacyl-[acyl-carrier-protein] dehydratase (n-C8:0) (3HAD80), EC 4.2.1.59
   (R)-3-Hydroxyoctanoyl-[acyl-carrier protein] => Water + trans-Oct-2-enoyl-[acyl-carrier protein]  (cytosol)
   Genes: 537012.5.peg.2868

95. enoyl-[acyl-carrier-protein] reductase (NADH) (n-C8:0) (EAR80x), EC 1.3.1.9
   proton + Nicotinamide adenine dinucleotide - reduced + trans-Oct-2-enoyl-[acyl-carrier protein] => Nicotinamide adenine dinucleotide + Octanoyl-ACP (n-C8:0ACP)  (cytosol)
   Genes: 537012.5.peg.2820

96. 3-oxoacyl-[acyl-carrier-protein] synthase (n-C10:0) (3OAS100), EC 2.3.1.41
   proton + Malonyl-[acyl-carrier protein] + Octanoyl-ACP (n-C8:0ACP) => 3-Oxodecanoyl-[acyl-carrier protein] + acyl carrier protein + Carbon dioxide  (cytosol)
   Genes: (537012.5.peg.1324 and 537012.5.peg.3561) or (537012.5.peg.1324 and 537012.5.peg.3885) or (537012.5.peg.1324 and 537012.5.peg.560) or (537012.5.peg.2640 and 537012.5.peg.2642 and 537012.5.peg.2648 and 537012.5.peg.3561 and 537012.5.peg.3885 and 537012.5.peg.560) or (537012.5.peg.2640 and 537012.5.peg.3561) or (537012.5.peg.2640 and 537012.5.peg.3885) or 537012.5.peg.432

97. 3-oxoacyl-[acyl-carrier-protein] reductase (n-C10:0) (3OAR100), EC 1.1.1.100
   3-Oxodecanoyl-[acyl-carrier protein] + proton + Nicotinamide adenine dinucleotide phosphate - reduced <=> (R)-3-Hydroxydecanoyl-[acyl-carrier protein] + Nicotinamide adenine dinucleotide phosphate  (cytosol)
   Genes: 537012.5.peg.2321 or 537012.5.peg.2639 or 537012.5.peg.2649 or (537012.5.peg.3882 and 537012.5.peg.436) or 537012.5.peg.67

98. 3-hydroxyacyl-[acyl-carrier-protein] dehydratase (n-C10:0) (3HAD100), EC 4.2.1.59
   (R)-3-Hydroxydecanoyl-[acyl-carrier protein] => Water + trans-Dec-2-enoyl-[acyl-carrier protein]  (cytosol)
   Genes: 537012.5.peg.2868

99. enoyl-[acyl-carrier-protein] reductase (NADH) (n-C10:0) (EAR100x), EC 1.3.1.9
   proton + Nicotinamide adenine dinucleotide - reduced + trans-Dec-2-enoyl-[acyl-carrier protein] => Decanoyl-ACP (n-C10:0ACP) + Nicotinamide adenine dinucleotide  (cytosol)
   Genes: 537012.5.peg.2820

100. 3-oxoacyl-[acyl-carrier-protein] synthase (n-C12:0) (3OAS120), EC 2.3.1.41
   Decanoyl-ACP (n-C10:0ACP) + proton + Malonyl-[acyl-carrier protein] => 3-Oxododecanoyl-[acyl-carrier protein] + acyl carrier protein + Carbon dioxide  (cytosol)
   Genes: (537012.5.peg.1324 and 537012.5.peg.3561) or (537012.5.peg.1324 and 537012.5.peg.3885) or (537012.5.peg.1324 and 537012.5.peg.560) or (537012.5.peg.2640 and 537012.5.peg.2642 and 537012.5.peg.2648 and 537012.5.peg.3561 and 537012.5.peg.3885 and 537012.5.peg.560) or (537012.5.peg.2640 and 537012.5.peg.3561) or (537012.5.peg.2640 and 537012.5.peg.3885) or 537012.5.peg.432

101. 3-oxoacyl-[acyl-carrier-protein] reductase (n-C12:0) (3OAR120), EC 1.1.1.100
   3-Oxododecanoyl-[acyl-carrier protein] + proton + Nicotinamide adenine dinucleotide phosphate - reduced <=> (R)-3-Hydroxydodecanoyl-[acyl-carrier protein] + Nicotinamide adenine dinucleotide phosphate  (cytosol)
   Genes: 537012.5.peg.2321 or 537012.5.peg.2639 or 537012.5.peg.2649 or (537012.5.peg.3882 and 537012.5.peg.436) or 537012.5.peg.67

102. 3-hydroxyacyl-[acyl-carrier-protein] dehydratase (n-C12:0) (3HAD120), EC 4.2.1.59
   (R)-3-Hydroxydodecanoyl-[acyl-carrier protein] => Water + trans-Dodec-2-enoyl-[acyl-carrier protein]  (cytosol)
   Genes: 537012.5.peg.2868

103. enoyl-[acyl-carrier-protein] reductase (NADH) (n-C12:0) (EAR120x), EC 1.3.1.9
   proton + Nicotinamide adenine dinucleotide - reduced + trans-Dodec-2-enoyl-[acyl-carrier protein] => Dodecanoyl-ACP (n-C12:0ACP) + Nicotinamide adenine dinucleotide  (cytosol)
   Genes: 537012.5.peg.2820

104. 3-oxoacyl-[acyl-carrier-protein] synthase (n-C14:0) (3OAS140), EC 2.3.1.41
   Dodecanoyl-ACP (n-C12:0ACP) + proton + Malonyl-[acyl-carrier protein] => 3-Oxotetradecanoyl-[acyl-carrier protein] + acyl carrier protein + Carbon dioxide  (cytosol)
   Genes: (537012.5.peg.1324 and 537012.5.peg.3561) or (537012.5.peg.1324 and 537012.5.peg.3885) or (537012.5.peg.1324 and 537012.5.peg.560) or (537012.5.peg.2640 and 537012.5.peg.2642 and 537012.5.peg.2648 and 537012.5.peg.3561 and 537012.5.peg.3885 and 537012.5.peg.560) or (537012.5.peg.2640 and 537012.5.peg.3561) or (537012.5.peg.2640 and 537012.5.peg.3885) or 537012.5.peg.432

105. 3-oxoacyl-[acyl-carrier-protein] reductase (n-C14:0) (3OAR140), EC 1.1.1.100
   3-Oxotetradecanoyl-[acyl-carrier protein] + proton + Nicotinamide adenine dinucleotide phosphate - reduced <=> (R)-3-Hydroxytetradecanoyl-[acyl-carrier protein] + Nicotinamide adenine dinucleotide phosphate  (cytosol)
   Genes: 537012.5.peg.2321 or 537012.5.peg.2639 or 537012.5.peg.2649 or (537012.5.peg.3882 and 537012.5.peg.436) or 537012.5.peg.67

106. 3-hydroxyacyl-[acyl-carrier-protein] dehydratase (n-C14:0) (3HAD140), EC 4.2.1.59
   (R)-3-Hydroxytetradecanoyl-[acyl-carrier protein] => Water + trans-Tetradec-2-enoyl-[acyl-carrier protein]  (cytosol)
   Genes: 537012.5.peg.2868

107. enoyl-[acyl-carrier-protein] reductase (NADH) (n-C14:0) (EAR140x), EC 1.3.1.9
   proton + Nicotinamide adenine dinucleotide - reduced + trans-Tetradec-2-enoyl-[acyl-carrier protein] => Myristoyl-ACP (n-C14:0ACP) + Nicotinamide adenine dinucleotide  (cytosol)
   Genes: 537012.5.peg.2820

108. 3-oxoacyl-[acyl-carrier-protein] synthase (n-C16:0) (3OAS160), EC 2.3.1.41
   proton + Malonyl-[acyl-carrier protein] + Myristoyl-ACP (n-C14:0ACP) => 3-Oxohexadecanoyl-[acyl-carrier protein] + acyl carrier protein + Carbon dioxide  (cytosol)
   Genes: (537012.5.peg.1324 and 537012.5.peg.3561) or (537012.5.peg.1324 and 537012.5.peg.3885) or (537012.5.peg.1324 and 537012.5.peg.560) or (537012.5.peg.2640 and 537012.5.peg.2642 and 537012.5.peg.2648 and 537012.5.peg.3561 and 537012.5.peg.3885 and 537012.5.peg.560) or (537012.5.peg.2640 and 537012.5.peg.3561) or (537012.5.peg.2640 and 537012.5.peg.3885) or 537012.5.peg.432

109. 3-oxoacyl-[acyl-carrier-protein] reductase (n-C16:0) (3OAR160), EC 1.1.1.100
   3-Oxohexadecanoyl-[acyl-carrier protein] + proton + Nicotinamide adenine dinucleotide phosphate - reduced <=> R-3-hydroxypalmitoyl-[acyl-carrier protein] + Nicotinamide adenine dinucleotide phosphate  (cytosol)
   Genes: 537012.5.peg.2321 or 537012.5.peg.2639 or 537012.5.peg.2649 or (537012.5.peg.3882 and 537012.5.peg.436) or 537012.5.peg.67

110. 3-hydroxyacyl-[acyl-carrier-protein] dehydratase (n-C16:0) (3HAD160), EC 4.2.1.59
   R-3-hydroxypalmitoyl-[acyl-carrier protein] => Water + trans-Hexadec-2-enoyl-[acyl-carrier protein]  (cytosol)
   Genes: 537012.5.peg.2868

111. enoyl-[acyl-carrier-protein] reductase (NADH) (n-C16:0) (EAR160x), EC 1.3.1.9
   proton + Nicotinamide adenine dinucleotide - reduced + trans-Hexadec-2-enoyl-[acyl-carrier protein] => Nicotinamide adenine dinucleotide + Palmitoyl-ACP (n-C16:0ACP)  (cytosol)
   Genes: 537012.5.peg.2820

112. 3-oxoacyl-[acyl-carrier-protein] synthase (n-C18:0) (3OAS180), EC 2.3.1.41
   proton + Malonyl-[acyl-carrier protein] + Palmitoyl-ACP (n-C16:0ACP) => 3-Oxooctadecanoyl-[acyl-carrier protein] + acyl carrier protein + Carbon dioxide  (cytosol)
   Genes: (537012.5.peg.1324 and 537012.5.peg.3561) or (537012.5.peg.1324 and 537012.5.peg.3885) or (537012.5.peg.1324 and 537012.5.peg.560) or (537012.5.peg.2640 and 537012.5.peg.2642 and 537012.5.peg.3561 and 537012.5.peg.3885 and 537012.5.peg.560) or (537012.5.peg.2640 and 537012.5.peg.3561) or (537012.5.peg.2640 and 537012.5.peg.3885)

113. 3-oxoacyl-[acyl-carrier-protein] reductase (n-C18:0) (3OAR180), EC 1.1.1.100
   3-Oxooctadecanoyl-[acyl-carrier protein] + proton + Nicotinamide adenine dinucleotide phosphate - reduced <=> (R)-3-Hydroxyoctadecanoyl-[acyl-carrier protein] + Nicotinamide adenine dinucleotide phosphate  (cytosol)
   Genes: 537012.5.peg.2321 or 537012.5.peg.2639 or 537012.5.peg.2649 or (537012.5.peg.3882 and 537012.5.peg.436) or 537012.5.peg.67

114. 3-hydroxyacyl-[acyl-carrier-protein] dehydratase (n-C18:0) (3HAD180), EC 4.2.1.59
   (R)-3-Hydroxyoctadecanoyl-[acyl-carrier protein] => Water + trans-octadec-2-enoyl-[acyl-carrier protein]  (cytosol)
   Genes: 537012.5.peg.2868

115. enoyl-[acyl-carrier-protein] reductase (NADH) (n-C18:0) (EAR180x), EC 1.3.1.9
   proton + Nicotinamide adenine dinucleotide - reduced + trans-octadec-2-enoyl-[acyl-carrier protein] => Nicotinamide adenine dinucleotide + Octadecanoyl-ACP (n-C18:0ACP)  (cytosol)
   Genes: 537012.5.peg.2820